Lactobacillus kefiranofaciens subsp. kefirgranum DSM 10550 = JCM 8572 (Tjmoutinho/Lactobacillus), a genome-scale metabolic model of Lactobacillus kefiranofaciens subsp. kefirgranum DSM 10550 = JCM 8572: subsystems with one or two reactions
The model file names no subsystems; reactions are grouped by the subsystem or pathway that their identifiers have in BiGG, VMH, KEGG or MetaCyc, so a group may be only a fragment of its pathway.

Limonene and pinene degradation
- H2O + NAD + trans-2-Methyl-5-isopropylhexa-2,5-dienal ⇌ NADH + 2 H+ + trans-2-Methyl-5-isopropylhexa-2,5-dienoic acid in the cytosol. trans-2-Methyl-5-isopropylhexa-2,5-dienal dehydrogenase (EC 1.2.1.-), encoded by 1423828_._3_._peg_._2547 or 1423828_._3_._peg_._2548.
- H2O + NAD + cis-2-Methyl-5-isopropylhexa-2,5-dienal ⇌ NADH + 2 H+ + cis-2-Methyl-5-isopropylhexa-2,5-dienoic acid in the cytosol. cis-2-Methyl-5-isopropylhexa-2,5-dienal dehydrogenase (EC 1.2.1.-), encoded by 1423828_._3_._peg_._2547 or 1423828_._3_._peg_._2548.

S-adenosyl-L-methionine cycle I
- S-Ribosylhomocysteine → Homocysteine + 4-5-dihydroxy-2-3-pentanedione in the cytosol. S-ribosylhomocysteine lyase (EC 4.4.1.21), encoded by 1423828_._3_._peg_._2518 or 1423828_._3_._peg_._2519 or 1423828_._3_._peg_._2695.

Methane metabolism
- ATP + D-fructose-6-phosphate ⇌ ADP + H+ + D-fructose-1,6-bisphosphate in the cytosol. ATP:D-fructose-6-phosphate 1-phosphotransferase (EC 2.7.1.11), encoded by 1423828_._3_._peg_._78 or (1423828_._3_._peg_._2757 or 1423828_._3_._peg_._2758 or 1423828_._3_._peg_._2759).
- D-fructose-1,6-bisphosphate ⇌ Glycerone-phosphate + Glyceraldehyde3-phosphate in the cytosol. D-fructose-1,6-bisphosphate D-glyceraldehyde-3-phosphate-lyase (glycerone-phosphate-forming) (EC 4.1.2.13), encoded by 1423828_._3_._peg_._1831.

(aminomethyl)phosphonate degradation
- H2O + PPi → 2 Phosphate + H+ in the cytosol. diphosphate phosphohydrolase (EC 3.6.1.1), encoded by 1423828_._3_._peg_._970.

beta-Alanine metabolism
- H2O + N-Acetyl-beta-alanine ⇌ Acetate + beta-Alanine in the cytosol. N-Acetyl-beta-alanine amidohydrolase (EC 3.5.1.21), encoded by 1423828_._3_._peg_._1447.

Phosphonate and phosphinate metabolism
- CTP + Ciliatine ⇌ PPi + H+ + CMPciliatine in the cytosol. CTP:ethanolamine-phosphate cytidylyltransferase (EC 2.7.7.14), encoded by 1423828_._3_._peg_._1762.

Ascorbate and aldarate metabolism
- D-Mucic acid → H2O + 5-Dehydro-4-deoxy-D-glucarate in the cytosol. galactarate hydro-lyase (5-dehydro-4-deoxy-D-glucarate-forming) (EC 4.2.1.42), encoded by 1423828_._3_._peg_._2883.
- Phosphate + H+ + GDP-L-galactose ⇌ GDP + L-Galactose 1-phosphate in the cytosol. rxn07493 (EC 2.7.7.-, 2.7.7.69), encoded by 1423828_._3_._peg_._56 or 1423828_._3_._peg_._57.

Taurine and hypotaurine metabolism
- ATP + Acetate ⇌ ADP + Acetylphosphate in the cytosol. ATP:acetate phosphotransferase (EC 2.7.2.1, 2.7.2.15), encoded by 1423828_._3_._peg_._1313 or 1423828_._3_._peg_._2283 or 1423828_._3_._peg_._2284 or 1423828_._3_._peg_._3056 or 1423828_._3_._peg_._434.
- Phosphate + Acetyl-CoA ⇌ CoA + Acetylphosphate in the cytosol. acetyl-CoA:phosphate acetyltransferase (EC 2.3.1.8), encoded by 1423828_._3_._peg_._386.

pyruvate fermentation to opines
- H2O + NAD + beta-Alanopine ⇌ NADH + Pyruvate + H+ + beta-Alanine in the cytosol. N-(D-1-carboxyethyl)-beta-alanine:NAD+ oxidoreductase (beta-alanine-forming) (EC 1.5.1.26), encoded by 1423828_._3_._peg_._162.

Phenylalanine metabolism
- NAD + CoA + Acetaldehyde ⇌ NADH + Acetyl-CoA + H+ in the cytosol. acetaldehyde:NAD+ oxidoreductase (CoA-acetylating) (EC 1.2.1.10), encoded by 1423828_._3_._peg_._2289 or 1423828_._3_._peg_._2290 or 1423828_._3_._peg_._2291.

Fatty Acid Degradation
- 2 Acetyl-CoA ⇌ CoA + Acetoacetyl-CoA in the cytosol. Acetyl-CoA:acetyl-CoA C-acetyltransferase (EC 2.3.1.9), encoded by (1423828_._3_._peg_._858 or 1423828_._3_._peg_._859) or (1423828_._3_._peg_._858 or 1423828_._3_._peg_._859).
- NAD + 1-Alcohol ⇌ NADH + H+ + RCHO in the cytosol. primary_alcohol:NAD+ oxidoreductase (EC 1.1.1.1, 1.1.1.71), encoded by 1423828_._3_._peg_._1949 or 1423828_._3_._peg_._2289 or 1423828_._3_._peg_._2290 or 1423828_._3_._peg_._2291 or 1423828_._3_._peg_._2535.

L-proline biosynthesis II (from arginine)
- H2O + 2 H+ + Citrulline ⇌ CO2 + NH3 + Ornithine in the cytosol. L-Citrulline N5-carbamoyldihydrolase (EC 3.5.1.20), encoded by 1423828_._3_._peg_._148 or 1423828_._3_._peg_._149.

poly(ribitol phosphate) wall teichoic acid biosynthesis I (B. subtilis)
- UDP-N-acetyl-D-mannosamine + Undecaprenyl diphospho N-acetyl-glucosamine ⇌ UDP + N-Acetyl-beta-D-mannosaminyl-1,4-N-acetyl-D- glucosaminyldiphosphoundecaprenol in the cytosol. UDP-N-acetyl-D-mannosamine:N-acetyl-beta-D-glucosaminyldiphosphoundecaprenol beta-1,4-N-acetylmannosaminyltransferase (EC 2.4.1.187), encoded by 1423828_._3_._peg_._1538.

Steroid biosynthesis
- S-Adenosyl-L-methionine + Cycloartenol ⇌ S-Adenosyl-homocysteine + H+ + 24-Methylenecycloartanol in the cytosol. rxn07312 (EC 2.1.1.41), encoded by 1423828_._3_._peg_._163 or 1423828_._3_._peg_._164.
- S-Adenosyl-L-methionine + Zymosterol ⇌ S-Adenosyl-homocysteine + H+ + Fecosterol in the cytosol. S-Adenosyl-L-methionine:zymosterol C-methyltransferase (EC 2.1.1.41), encoded by 1423828_._3_._peg_._163 or 1423828_._3_._peg_._164.

fructan biosynthesis
- 2 Sucrose ⇌ D-Glucose + 1F-beta-D-Fructosylsucrose in the cytosol. sucrose:sucrose 1'-beta-D-fructosyltransferase (EC 2.4.1.99), encoded by 1423828_._3_._peg_._1535 or 1423828_._3_._peg_._1536 or 1423828_._3_._peg_._2957 or 1423828_._3_._peg_._2958.

citrate lyase activation
- ATP + Dephospho-CoA ⇌ Adenine + 2'-(5''-triphosphoribosyl)-3'-dephospho-CoA in the cytosol. ATP:3'-dephospho-CoA 5-triphosphoribosyltransferase (EC 2.4.2.52, 2.7.8.25), encoded by 1423828_._3_._peg_._468.

Clavulanic acid biosynthesis
- L-Arginine + Glyceraldehyde3-phosphate ⇌ Phosphate + H+ + L-N2-(2-Carboxyethyl)arginine in the cytosol. rxn03762 (EC 2.5.1.66), encoded by 1423828_._3_._peg_._351.

Riboflavin metabolism
- ATP + Riboflavin ⇌ ADP + FMN + H+ in the cytosol. ATP:riboflavin 5'-phosphotransferase (EC 2.7.1.26), encoded by (1423828_._3_._peg_._569 or 1423828_._3_._peg_._570) and (1423828_._3_._peg_._569 or 1423828_._3_._peg_._570).
- ATP + FMN → PPi + FAD in the cytosol. ATP:FMN adenylyltransferase (EC 2.7.7.2), encoded by (1423828_._3_._peg_._569 or 1423828_._3_._peg_._570) and (1423828_._3_._peg_._569 or 1423828_._3_._peg_._570).

Carbon fixation in photosynthetic organisms
- Sedoheptulose 1,7-bisphosphate ⇌ Glycerone-phosphate + D-Erythrose4-phosphate in the cytosol. Sedoheptulose 1,7-bisphosphate D-glyceraldehyde-3-phosphate-lyase (EC 4.1.2.-, 4.1.2.13), encoded by 1423828_._3_._peg_._1831.
- Phosphate + D-fructose-6-phosphate → H2O + Acetylphosphate + D-Erythrose4-phosphate in the cytosol. D-fructose-6-phosphate D-erythrose-4-phosphate-lyase (adding phosphate; acetyl-phosphate-forming) (EC 4.1.2.22), encoded by 1423828_._3_._peg_._826.

Synthesis and degradation of ketone bodies
- H2O + Acetyl-CoA + Acetoacetyl-CoA → CoA + H+ + HMG-CoA in the cytosol. acetyl-CoA:acetoacetyl-CoA C-acetyltransferase (thioester-hydrolysing, carboxymethyl-forming) (EC 2.3.3.10, 4.1.3.5), encoded by 1423828_._3_._peg_._1644 or 1423828_._3_._peg_._861.

Ether lipid metabolism
- CMP + 2 H+ + Plasmenylethanolamine ⇌ CDPethanolamine + 1-Alkenyl-2-acylglycerol in the cytosol. rxn07261 (EC 2.7.8.1), encoded by 1423828_._3_._peg_._892 or 1423828_._3_._peg_._893.
- CDPethanolamine + 1-Alkyl-2-acylglycerol ⇌ CMP + 2 H+ + 1-Alkyl-2-acylglycerophosphoethanolamine in the cytosol. CDPethanolamine:1-alkyl-2-acylglycerol ethanolaminephosphotransferase (EC 2.7.8.1), encoded by 1423828_._3_._peg_._892 or 1423828_._3_._peg_._893.

succinoglycan biosynthesis
- UDP-galactose + Undecaprenylphosphate ⇌ UMP + alpha-D-Galactosyl-diphosphoundecaprenol in the cytosol. UDP galactose:undecaprenyl-phosphate galactose phosphotransferase (EC 2.7.8.6), encoded by 1423828_._3_._peg_._2779.

Polycyclic aromatic hydrocarbon degradation
- H2O + NAD + 1-Hydroxy-2-naphthaldehyde ⇌ NADH + 2 H+ + 1-Hydroxy-2-naphthoate in the cytosol. rxn03921 (EC 1.2.1.-), encoded by 1423828_._3_._peg_._2547 or 1423828_._3_._peg_._2548.
- H2O + NAD + o-Formylbenzoic acid ⇌ NADH + 2 H+ + Phthalate in the cytosol. 2-formylbenzoate:NAD+ oxidoreductase (EC 1.2.1.78), encoded by 1423828_._3_._peg_._2547 or 1423828_._3_._peg_._2548.

Lysine degradation
- 2-Oxo-6-aminocaproate → H2O + H+ + delta1-Piperideine-2-carboxylate in the cytosol. 6-Amino-2-oxohexanoate cyclation, no gene assigned.

Flavone and flavonol biosynthesis
- S-Adenosyl-L-methionine + Apigenin ⇌ S-Adenosyl-homocysteine + H+ + Acacetin in the cytosol. S-Adenosyl-L-methionine:5,7,4'-trihydroxyflavone 4'-O-methyltransferase (EC 2.1.1.75), encoded by 1423828_._3_._peg_._535.

Butanoate metabolism
- ACTN ⇌ (S)-Acetoin in the cytosol. (R)-Acetoin racemase (EC 5.1.2.4), encoded by 1423828_._3_._peg_._1346.

rubber biosynthesis
- Isopentenyldiphosphate + Farnesyldiphosphate → PPi + H+ + trans,trans,cis-Geranylgeranyl diphosphate in the cytosol. Farnesyl diphosphate:Isopentenyl diphosphate farnesyl cistransferase (EC 2.5.1.-), encoded by 1423828_._3_._peg_._543 or 1423828_._3_._peg_._544 or 1423828_._3_._peg_._545 or 1423828_._3_._peg_._546 or 1423828_._3_._peg_._547.

Nitrogen metabolism
- H2O + NADP + Nitrite ⇌ NADPH + H+ + Nitrate in the cytosol. nitrite:NADP+ oxidoreductase (EC 1.7.1.2, 1.7.1.3), encoded by 1423828_._3_._peg_._2738.

sophoraflavanone G biosynthesis
- DMAPP + Leachianone G ⇌ PPi + H+ + Sophoraflavanone G in the cytosol. dimethylallyl-diphosphate:leachianone-G 2''-dimethylallyltransferase (EC 2.5.1.71), encoded by 1423828_._3_._peg_._1725 or 1423828_._3_._peg_._1726 or 1423828_._3_._peg_._1727.

heterolactic fermentation
- NAD + 6-Phospho-D-gluconate ⇌ NADH + CO2 + D-Ribulose5-phosphate in the cytosol. rxn11040 (EC 1.1.1.343, 1.1.1.44), encoded by 1423828_._3_._peg_._1167 or 1423828_._3_._peg_._1168.

Tryptophan metabolism
- H2O + NADP + 5-(2'-Formylethyl)-4,6-dihydroxypicolinate ⇌ NADPH + 2 H+ + 5-(2'-Carboxyethyl)-4,6-dihydroxypicolinate in the cytosol. rxn03366 (EC 1.2.1.-), encoded by 1423828_._3_._peg_._2547 or 1423828_._3_._peg_._2548.
- H2O + NAD + 5-(2'-Formylethyl)-4,6-dihydroxypicolinate ⇌ NADH + 2 H+ + 5-(2'-Carboxyethyl)-4,6-dihydroxypicolinate in the cytosol. rxn03365 (EC 1.2.1.-), encoded by 1423828_._3_._peg_._2547 or 1423828_._3_._peg_._2548.

ATP biosynthesis
- ADP [cytosol] + Phosphate [cytosol] + 4 H+ [extracellular] ⇌ H2O [cytosol] + ATP [cytosol] + 3 H+ [cytosol]. F(1)-ATPase (EC 3.6.3.14, 7.1.2.2), encoded by (1423828_._3_._peg_._474 or 1423828_._3_._peg_._475) and 1423828_._3_._peg_._472 and 1423828_._3_._peg_._473 and 1423828_._3_._peg_._476 and 1423828_._3_._peg_._477.

D-Alanine metabolism
- L-Alanine ⇌ D-Alanine in the cytosol. alanine racemase (EC 5.1.1.1), encoded by 1423828_._3_._peg_._313 or (1423828_._3_._peg_._1243 or 1423828_._3_._peg_._1244).
- ATP + 2 D-Alanine → ADP + Phosphate + H+ + Ala-Ala in the cytosol. D-AlanineD-Alanine ligase (ADP-forming) (EC 6.3.2.4), no gene assigned.

Citrate cycle (TCA cycle)
- L-Malate ⇌ H2O + Fumarate in the cytosol. (S)-malate hydro-lyase (fumarate-forming) (EC 4.2.1.2), encoded by 1423828_._3_._peg_._1062 or 1423828_._3_._peg_._1063 or 1423828_._3_._peg_._145 or 1423828_._3_._peg_._146.

Lipopolysaccharide biosynthesis
- CTP + KDO → PPi + H+ + CMP-KDO in the cytosol. CTP:3-deoxy-D-manno-octulosonate cytidylyltransferase (EC 2.7.7.38), encoded by 1423828_._3_._peg_._548 or 1423828_._3_._peg_._549 or 1423828_._3_._peg_._550.

superpathway of methylglyoxal degradation
- D-Lactate + Ubiquinone-8 → Pyruvate + Ubiquinol-8 in the cytosol. D-lactate dehydrogenase (EC 1.1.-.-, 1.1.2.4, 1.1.5.-), encoded by 1423828_._3_._peg_._2239.

aerobic respiration I (cytochrome c)
- NADH + H+ + Ubiquinone-8 → NAD + Ubiquinol-8 in the cytosol. dihydronicotinamide adenine dinucleotide-coenzyme Q reductase (EC 1.6.5.2, 1.6.5.3, 1.6.5.9), encoded by 1423828_._3_._peg_._2158 or 1423828_._3_._peg_._2159 or 1423828_._3_._peg_._2929.

dibenzothiophene desulfurization
- H2O + 2'-Hydroxybiphenyl-2-sulfinate ⇌ Sulfite + 2-Biphenylol in the cytosol. 2'-hydroxybiphenyl-2-sulfinate sulfohydrolase (EC 3.13.1.3), encoded by 1423828_._3_._peg_._1310 or 1423828_._3_._peg_._1311 or 1423828_._3_._peg_._1312.

lactose degradation II
- H2O + 3-Ketolactose ⇌ beta-D-Glucose + 3-Keto-beta-D-galactose in the cytosol. 3-Ketolactose galactohydrolase (EC 3.2.1.23), encoded by 1423828_._3_._peg_._2567 or 1423828_._3_._peg_._2568.

Carotenoid biosynthesis
- Violaxanthin ⇌ Neoxanthin in the cytosol. violaxanthin-neoxanthin isomerase (epoxide-opening) (EC 5.3.99.9), encoded by 1423828_._3_._peg_._1868 or 1423828_._3_._peg_._234.
- 9'-cis-Neoxanthin ⇌ 9-cis-Violaxanthin in the cytosol. violaxanthin-neoxanthin isomerase (epoxide-opening) (EC 5.3.99.9), encoded by 1423828_._3_._peg_._1868 or 1423828_._3_._peg_._234.

Cyanoamino acid metabolism
- (Z)-Phenylacetaldehyde oxime ⇌ H2O + Benzyl cyanide in the cytosol. (Z)-phenylacetaldehyde-oxime hydro-lyase (EC 4.99.1.7), encoded by 1423828_._3_._peg_._313.

Metabolism of xenobiotics by cytochrome P450
- NADH + H+ + Chloral hydrate ⇌ H2O + NAD + Trichloroethanol in the cytosol. Trichloroethanol:NAD+ oxidoreductase (EC 1.1.1.1), encoded by 1423828_._3_._peg_._1949 or 1423828_._3_._peg_._2289 or 1423828_._3_._peg_._2290 or 1423828_._3_._peg_._2291 or 1423828_._3_._peg_._2535.

Glycerolipid metabolism
- ATP + Glycerol ⇌ ADP + H+ + Glycerol-3-phosphate in the cytosol. ATP:glycerol 3-phosphotransferase (EC 2.7.1.30), encoded by 1423828_._3_._peg_._1317 or 1423828_._3_._peg_._1318.
- NAD + Glycerol ⇌ NADH + H+ + D-Glyceraldehyde in the cytosol. Glycerol:NAD+ oxidoreductase (EC 1.1.1.-, 1.1.1.1, 1.1.1.21), encoded by 1423828_._3_._peg_._1949 or 1423828_._3_._peg_._2289 or 1423828_._3_._peg_._2290 or 1423828_._3_._peg_._2291 or 1423828_._3_._peg_._2535.

Glycosphingolipid biosynthesis - ganglio series
- CMP-N-acetylneuraminate + GM3 ⇌ CMP + H+ + GD3 in the cytosol. CMP-N-acetylneuraminate:alpha-N-acetylneuraminyl-2,3-beta-D-galactoside alpha-2,8-N-acetylneuraminyltransferase (EC 2.4.99.8), encoded by 1423828_._3_._peg_._1368 or 1423828_._3_._peg_._1369.
- H2O + GM1 ⇌ Galactose + GM2 in the cytosol. D-Galactosyl-N-acetyl-D-galactosaminyl-(N-acetylneuraminyl)-D- galactosyl-D-glucosylceramide galactohydrolase (EC 3.2.1.23), encoded by 1423828_._3_._peg_._2567 or 1423828_._3_._peg_._2568.

Benzoate degradation
- H+ + 4-Carboxymuconolactone → CO2 + 3-oxoadipate-enol-lactone in the cytosol. 4-Carboxymuconolactone carboxy-lyase (EC 4.1.1.44), encoded by 1423828_._3_._peg_._1951 or 1423828_._3_._peg_._1952.
- H2O + NADP + CO2 + Quinol → NADPH + O2 + 2 H+ + 4-Hydroxybenzoate in the cytosol. 4-hydroxybenzoate,NADPH:oxygen oxidoreductase (1-hydroxylating, decarboxylating) (EC 1.14.13.64), no gene assigned.

L-methionine salvage from L-homocysteine
- Homocysteine + S-Methyl-L-methionine ⇌ 2 L-Methionine + H+ in the cytosol. S-methylmethionine homocysteine transmethylase (EC 2.1.1.10), encoded by 1423828_._3_._peg_._10 or 1423828_._3_._peg_._11 or 1423828_._3_._peg_._12.

vicianin bioactivation
- Mandelonitrile + Vicianose ⇌ H2O + (R)-Vicianin in the cytosol. rxn02604 (EC 3.2.1.119), encoded by 1423828_._3_._peg_._1067 or 1423828_._3_._peg_._2514.

L-lysine biosynthesis V
- NADPH + H+ + N2-Acetyl-L-aminoadipyl-delta-phosphate → NADP + Phosphate + N2-Acetyl-L-aminoadipate semialdehyde in the cytosol. rxn04658 (EC 1.2.1.-), encoded by 1423828_._3_._peg_._2547 or 1423828_._3_._peg_._2548.

Drug metabolism - other enzymes
- PRPP + 5-FU ⇌ PPi + 5-Fluorouridine monophosphate in the cytosol. 5-fluorouridine monophosphate:diphosphate phospho-alpha-D-ribosyl-transferase (EC 2.4.2.10), encoded by 1423828_._3_._peg_._2098 or 1423828_._3_._peg_._2099 or 1423828_._3_._peg_._2100.
- H2O + H+ + 5'-Deoxy-5-fluorocytidine ⇌ NH3 + Doxifluridine in the cytosol. 5'-deoxy-5-fluorocytidine aminohydrolase (EC 3.5.4.5), encoded by 1423828_._3_._peg_._1374 or 1423828_._3_._peg_._1375.

C5-Branched dibasic acid metabolism
- CO2 + 2-Oxobutyrate ⇌ H+ + Methyloxaloacetate in the cytosol. methyloxaloacetate carboxy-lyase (2-oxobutanoate-forming) (EC 4.1.1.3), encoded by 1423828_._3_._peg_._1662 or 1423828_._3_._peg_._1663.

Tyrosine metabolism
- O2 + 2 p-hydroxyphenylpyruvate ⇌ 2 CO2 + 2 4-Hydroxyphenylacetate in the cytosol. 4-Hydroxyphenylpyruvate:oxygen oxidoreductase (decarboxylating) (EC 1.2.3.13), encoded by 1423828_._3_._peg_._1170 or 1423828_._3_._peg_._1171.
- NAD + 3,4-Dihydroxyphenylethyleneglycol ⇌ NADH + H+ + 3,4-Dihydroxymandelaldehyde in the cytosol. 3,4-Dihydroxyphenylethyleneglycol:NAD+ oxidoreductase (EC 1.1.1.1), encoded by 1423828_._3_._peg_._1949 or 1423828_._3_._peg_._2289 or 1423828_._3_._peg_._2290 or 1423828_._3_._peg_._2291 or 1423828_._3_._peg_._2535.

sedoheptulose bisphosphate bypass
- ATP + Sedoheptulose7-phosphate ⇌ ADP + H+ + Sedoheptulose 1,7-bisphosphate in the cytosol. ATP:Sedoheptulose 7-phosphate 1-phosphotransferase (EC 2.7.1.11), encoded by 1423828_._3_._peg_._78 or (1423828_._3_._peg_._2757 or 1423828_._3_._peg_._2758 or 1423828_._3_._peg_._2759).

pentose phosphate pathway (oxidative branch) I
- NADP + D-glucose-6-phosphate ⇌ NADPH + H+ + 6-phospho-D-glucono-1-5-lactone in the cytosol. D-glucose-6-phosphate:NADP+ 1-oxidoreductase (EC 1.1.1.363, 1.1.1.49), encoded by 1423828_._3_._peg_._718.

Folate biosynthesis
- ATP + L-Glutamate + Dihydropteroate → ADP + Phosphate + H+ + Dihydrofolate in the cytosol. 7,8-dihydropteroate:L-glutamate ligase (ADP-forming) (EC 6.3.2.12, 6.3.2.17), encoded by 1423828_._3_._peg_._874 and 1423828_._3_._peg_._874.
- ATP + L-Glutamate + Tetrahydrofolate → ADP + Phosphate + H+ + THF-L-glutamate in the cytosol. Tetrahydrofolate:L-glutamate gamma-ligase (ADP-forming) (EC 6.3.2.17), encoded by 1423828_._3_._peg_._874 and 1423828_._3_._peg_._874.

2'-deoxymugineic acid phytosiderophore biosynthesis
- 3 S-Adenosyl-L-methionine ⇌ 4 H+ + 3 5-Methylthioadenosine + Nicotianamine in the cytosol. S-adenosyl-L-methionine:S-adenosyl-L-methionine 3-amino-3-carboxypropyltransferase (EC 2.5.1.43), encoded by 1423828_._3_._peg_._590.

superpathway of pentose and pentitol degradation
- D-Arabinonate ⇌ H2O + 2-Dehydro-3-deoxy-D-xylonate in the cytosol. D-Arabinonate hydro-lyase (EC 4.2.1.5), encoded by 1423828_._3_._peg_._1615 or 1423828_._3_._peg_._1616 or 1423828_._3_._peg_._2448.

L-isoleucine degradation I
- NAD + CoA + 3MOP → NADH + CO2 + 2-Methylbutyryl-CoA in the cytosol. (S)-3-methyl-2-oxopentanoate:NAD+ 2-oxidoreductase (CoA-methylbutanoylating) (EC 1.2.1.-, 1.2.1.25), no gene assigned.

enterobacterial common antigen biosynthesis
- UDP-N-acetylglucosamine + Undecaprenylphosphate → UMP + Undecaprenyl diphospho N-acetyl-glucosamine in the cytosol. UDP-N-acetyl-D-glucosamine:undecaprenyl-phosphate N-acetyl-D-glucosamine phosphotransferase (EC 2.7.8.33), no gene assigned.

L-leucine degradation I
- NAD + CoA + 4MOP → NADH + CO2 + Isovaleryl-CoA in the cytosol. 4-methyl-2-oxopentanoate:NAD+ oxidoreductase (CoA-mehtylpropanoylating) (EC 1.2.1.25), no gene assigned.

superpathway of chorismate metabolism
- 1-4-Dihydroxy-2-naphthoate + Farnesylfarnesylgeraniol → CO2 + PPi + 2-Demethylmenaquinol 8 in the cytosol. 1,4-dihydroxy-2-naphthoate octaprenyltransferase (EC 2.5.1.74), no gene assigned.
- S-Adenosyl-L-methionine + 2-Demethylmenaquinol 8 → S-Adenosyl-homocysteine + H+ + Menaquinol 8 in the cytosol. S-adenosylmethione:2-demthylmenaquinole methyltransferase (menaquinone 8) (EC 2.1.1.163), no gene assigned.